ROS detoxification in Acinetobacter baumannii ABNIH14
Subsystem of AGORA2 Acinetobacter baumannii ABNIH14, a genome-scale metabolic model of Acinetobacter baumannii ABNIH14, version 2.01. It holds 3 reactions and 8 genes.

- 2 proton + 2 superoxide => Hydrogen peroxide + O2 in the cytosol. Superoxide Dismutase (EC 1.15.1.1), encoded by ABNIH14_RS37815 or ABNIH14_RS29415.
- Hydrogen peroxide + Reduced thioredoxin => 2 Water + Oxidized thioredoxin in the cytosol. hydrogen peroxide reductase (thioredoxin) (EC 1.11.1.7), encoded by ABNIH14_RS38510 or ABNIH14_RS27580.
- 2 Hydrogen peroxide => 2 Water + O2 in the cytosol. Hydrogen-Peroxide:Hydrogen-Peroxide Oxidoreductase Ec:1.11.1.6, encoded by ABNIH14_RS24820 or ABNIH14_RS27005 or ABNIH14_RS24490 or ABNIH14_RS38805.

Genes: ABNIH14_RS37815, ABNIH14_RS29415, ABNIH14_RS38510, ABNIH14_RS27580, ABNIH14_RS24820, ABNIH14_RS27005, ABNIH14_RS24490, ABNIH14_RS38805